# Vancomycin resistance - Brachybacterium sp. NBEC-018
KEGG pathway brha01502
Organism: Brachybacterium sp. NBEC-018 (Prokaryotes > Bacteria > Actinomycetota > Brachybacterium)
Derived from the reference map by orthology, which does not show that the pathway is active here.
Only part of this genome's gene assignments is listed here.
Class: Human Diseases > Drug resistance: antimicrobial

[Genes]
  mraY (NLU66_01845): phospho-N-acetylmuramoyl-pentapeptide-transferase [K01000; EC 2.7.8.13]
  mraY (NLU66_14660): phospho-N-acetylmuramoyl-pentapeptide-transferase [K01000; EC 2.7.8.13]
  alr (NLU66_08015): alanine racemase [K01775; EC 5.1.1.1]
  murF (NLU66_14665): UDP-N-acetylmuramoyl-tripeptide--D-alanyl-D-alanine ligase [K01929; EC 6.3.2.10]
  murG (NLU66_14645): UDP-N-acetylglucosamine--N-acetylmuramyl-(pentapeptide) pyrophosphoryl-undecaprenol N-acetylglucosamine transferase [K02563; EC 2.4.1.227]
